AGORA2 Escherichia coli chi7122: Tetrahydrobiopterin metabolism
Organism: Escherichia coli chi7122
3 reactions and 2 genes.

1. 6, 7-Dihydropteridine Reductase, EC 1.5.1.34
   6,7-dihydrobiopterin + H+ + NADH -> NAD+ + 5,6,7,8-tetrahydrobiopterin  (cytosol)
   Genes: BN16_RS18780
   MetaNetX MNXR97436

2. GTP Cyclohydrolase I, EC 3.5.4.16
   GTP + H2O -> 7,8-dihydroneopterin 3-triphosphate(4-) + Formate + H+  (cytosol)
   Genes: 475609.3.2242_1.peg
   Rhea 17476; KEGG R00424; MetaNetX MNXR100453

3. NADPH:6, 7-Dihydropteridine Oxidoreductase Ec:1.5.1.34
   6,7-dihydrobiopterin + H+ + NADPH -> NADP+ + 5,6,7,8-tetrahydrobiopterin  (cytosol)
   Genes: BN16_RS18780
   MetaNetX MNXR105334